BPE_RA10 (Devlin-Moyer/macaw): UDP-2,3-diacetamido-2,3-dideoxy-alpha-D-mannuronate biosynthesis
Organism: an organism or community that the file does not name
4 reactions and 5 genes.

reaction | equation | compartment | EC | gene rule | PMID
UDP-2-acetamido-2-deoxy-ribo-hexuluronate aminotransferase | 2-oxoglutarate + UDP-2-acetamido-3-amino-2,3-dideoxy-alpha-D-glucuronate <-> UDP-2-acetamido-2-deoxy-alpha-D-ribo-hex-3-uluronate + L-glutamate | system | 2.6.1.98 | BP0091 | 19282284, 19348502, 20604544
UDP-2-acetamido-3-amino-2,3-dideoxy-glucuronate N-acetyltransferase | acetyl-CoA + UDP-2-acetamido-3-amino-2,3-dideoxy-alpha-D-glucuronate -> CoA + UDP-2,3-diacetamido-2,3-dideoxy-alpha-D-glucuronate + H+ | system | 2.3.1.201 | BP0092 | -
UDP-2,3-diacetamido-2,3-dideoxyglucuronic acid 2-epimerase | UDP-2,3-diacetamido-2,3-dideoxy-alpha-D-glucuronate -> UDP-2,3-diacetamido-2,3-dideoxy-alpha-D-mannuronate | system | 5.1.3.23 | BP0090 | -
UDP-N-acetylglucosamine 6-dehydrogenase;UDP-N-acetyl-alpha-D-glucosamine 6-dehydrogenase | 2 NAD+ + UDP-N-acetyl-alpha-D-glucosamine + H2O -> 2 NADH + 3 H+ + UDP-N-acetyl-alpha-D-glucosaminouronate | system | 1.1.1.136 | BP1629 or BP3150 | -

Genes: BP0091, BP0090, BP0092, BP1629, BP3150